Lactobacillus rhamnosus strain ASCC 3016 (Tjmoutinho/Lactobacillus): One carbon pool by folate
Organism: Lacticaseibacillus rhamnosus
11 reactions and 7 genes.
The model file names no subsystems; reactions are grouped by the subsystem or pathway that their identifiers have in BiGG, VMH, KEGG or MetaCyc, so a group may be only a fragment of its pathway.

1. 5-methyltetrahydrofolate:NADP+ oxidoreductase (rxn00910_c), EC 1.5.1.20
   NADP + 5-Methyltetrahydrofolate <=> NADPH + H+ + 5-10-Methylenetetrahydrofolate  (cytosol)
   Genes: 47715_._209_._peg_._420

2. 5,10-methylenetetrahydrofolate:NADP+ oxidoreductase (rxn00907_c), EC 1.5.1.5
   NADP + 5-10-Methylenetetrahydrofolate <=> NADPH + 5-10-Methenyltetrahydrofolate  (cytosol)
   Genes: 47715_._209_._peg_._2771 and 47715_._209_._peg_._2771

3. 5,10-Methenyltetrahydrofolate 5-hydrolase(decyclizing) (rxn01211_c), EC 3.5.4.9
   H2O + 5-10-Methenyltetrahydrofolate <=> H+ + 10-Formyltetrahydrofolate  (cytosol)
   Genes: 47715_._209_._peg_._3077 or (47715_._209_._peg_._2771 and 47715_._209_._peg_._2771)

4. Formate:tetrahydrofolate ligase (ADP-forming) (rxn00690_c), EC 6.3.4.3
   ATP + Formate + Tetrahydrofolate <=> ADP + Phosphate + 10-Formyltetrahydrofolate  (cytosol)
   Genes: 47715_._209_._peg_._3077

5. rxn03005 (rxn03005_c), EC 2.1.2.2
   2 H+ + Tetrahydrofolate + N-Formyl-GAR <=> H2O + 5-10-Methenyltetrahydrofolate + GAR  (cytosol)
   Genes: 47715_._209_._peg_._2893

6. S-Aminomethyldihydrolipoylprotein:(6S)-tetrahydrofolate aminomethyltransferase (ammonia-forming) (rxn01652_c), EC 2.1.2.10
   H2O + 5-10-Methenyltetrahydrofolate <=> H+ + 5-Formyltetrahydrofolate  (cytosol)
   Genes: 47715_._209_._peg_._2893

7. 5-Formyltetrahydrofolate:L-glutamate N-formiminotransferase (rxn02283_c), EC 2.1.2.5
   L-Glutamate + 5-Formyltetrahydrofolate <=> H+ + Tetrahydrofolate + N-Formyl-L-glutamate  (cytosol)
   Genes: 47715_._209_._peg_._2758

8. 5,6,7,8-Tetrahydrofolate:NADP+ oxidoreductase (rxn00686_c), EC 1.5.1.3
   NADP + Tetrahydrofolate <=> NADPH + H+ + Dihydrofolate  (cytosol)
   Genes: 47715_._209_._peg_._1846

9. Dihydrofolate:NADP+ oxidoreductase (rxn01602_c), EC 1.5.1.3
   NADP + Dihydrofolate <=> NADPH + H+ + Folate  (cytosol)
   Genes: 47715_._209_._peg_._1846

10. 5-Formyltetrahydrofolate cyclo-ligase (ADP-forming) (rxn01653_c), EC 6.3.3.2
   ATP + 5-Formyltetrahydrofolate => ADP + Phosphate + 5-10-Methenyltetrahydrofolate  (cytosol)
   Genes: 47715_._209_._peg_._557

11. 5-methyltetrahydrofolate:NAD+ oxidoreductase (rxn04954_c), EC 1.5.1.20
   NAD + 5-Methyltetrahydrofolate <=> NADH + H+ + 5-10-Methylenetetrahydrofolate  (cytosol)
   Genes: 47715_._209_._peg_._420